AGORA2 Staphylococcus aureus subsp aureus D139: Tyrosine metabolism
Organism: Staphylococcus aureus subsp aureus D139
3 reactions and 4 genes.

- NAD+ + Prephenate → 3-(4-hydroxyphenyl)pyruvate + CO2 + NADH in the cytosol. prephenate dehydrogenase (EC 1.3.1.12), encoded by 585152.3.1338_15.peg.
- 2-Oxoglutarate + L-tyrosine ⇌ 3-(4-hydroxyphenyl)pyruvate + L-glutamate in the cytosol. Tyrosine Transaminase (EC 2.6.1.1, 2.6.1.5, 2.6.1.57, 2.6.1.9), encoded by 585152.3.1914_21.peg or 585152.3.655_17.peg.
- NADP+ + Prephenate → 3-(4-hydroxyphenyl)pyruvate + CO2 + NADPH in the cytosol. PrephenateNADP+ oxidoreductase(decarboxylating) (EC 1.3.1.13), encoded by SATG_RS09895.

Genes: 585152.3.1338_15.peg, SATG_RS09895, 585152.3.1914_21.peg, 585152.3.655_17.peg